Sulfur metabolism in Helicobacter suis
Subsystem of 104628.50 (emmamglass/ProbioticsAndWomensHealth), a genome-scale metabolic model of Helicobacter suis. It holds 3 reactions and 2 genes.
The model file names no subsystems; reactions are grouped by the subsystem or pathway that their identifiers have in BiGG, VMH, KEGG or MetaCyc, so a group may be only a fragment of its pathway.
Identifiers like hhm:BN341_9570 are KEGG genes, often of other species, which seem to stand in for this genome's matching genes.

1. thiosulfate:cyanide sulfurtranserase, EC 2.8.1.1
   HCN + H2S2O3 <=> Thiocyanate + H+ + Sulfite  (cytosol)
   Genes: hhm:BN341_9570

2. 3'-Phospho-5'-Adenylyl Sulfate 3'-Phosphohydrolase, EC 3.1.3.7
   H2O + 3-phosphoadenylylsulfate => Phosphate + APS  (cytosol)
   Genes: ran:Riean_R0027

3. L-Homocysteine Hydrogen-Sulfide-Lyase (Deaminating; 2-Oxobutanoate-Forming), EC 4.4.1.2
   H2O + Homocysteine => NH3 + H+ + 2-Oxobutyrate + H2S  (cytosol)

Genes: hhm:BN341_9570, ran:Riean_R0027